Pyruvate metabolism in an organism or community that the file does not name
Subsystem of SRR9205581.asm1 (Gibbons-Lab/2021_microbiome_course_data), a genome-scale metabolic model of an organism or community that the file does not name. It holds 14 reactions and 17 genes.
The model file names no subsystems; reactions are grouped by the subsystem or pathway that their identifiers have in BiGG, VMH, KEGG or MetaCyc, so a group may be only a fragment of its pathway.

1. 2-alpha-Hydroxyethylthiamine diphosphate lipoamide
   Hydroxy ethyl Thiamin diphosphate + Lipoamide ⇌ S-Acetyldihydrolipoamide + Thiamine diphosphate  (cytosol)
   Genes: k141_4_96

2. Alcohol dehydrogenase (L-lactaldehyde), EC 1.1.1.21, 1.1.1.6, 1.1.1.78
   L-Lactaldehyde + NAD+ ⇌ H+ + Methylglyoxal + NADH  (cytosol)
   Genes: k141_24_45

3. Aldose reductase (acetol)
   Acetol cytosol + H+ + NADPH → (S)-Propane-1,2-diol + NADP+  (cytosol)
   Genes: k141_37_239 or k141_37_345

4. D-lactate dehydrogenase, EC 1.1.1.28
   D-Lactate + NAD+ ⇌ H+ + NADH + Pyruvate  (cytosol)
   Genes: k141_22_133 or k141_22_202 or k141_39_259

5. Pyruvate formate lyase, EC 2.3.1.54
   CoA + Pyruvate → Acetyl-CoA + Formate  (cytosol)
   Genes: k141_39_184 or k141_39_185 or (k141_39_184 and k141_39_185)

6. Acetaldehyde dehydrogenase (acetylating), EC 1.2.1.10
   Acetaldehyde + CoA + NAD+ ⇌ Acetyl-CoA + H+ + NADH  (cytosol)
   Genes: k141_37_239

7. Phosphotransacetylase, EC 2.3.1.8
   Acetyl-CoA + Phosphate ⇌ Acetyl phosphate + CoA  (cytosol)
   Genes: k141_37_44 or k141_39_300

8. Succinyl-CoA:acetate CoA transferase, EC 2.8.3.18
   Acetate + Succinyl-CoA ⇌ Acetyl-CoA + Succinate  (cytosol)
   Genes: k141_30_28

9. Pyruvate flavodoxin oxidoreductase, EC 1.2.7.-, 1.2.7.1
   CoA + Flavodoxin (oxidized) - obsolete + H+ + Pyruvate → Acetyl-CoA + CO2 + Flavodoxin (reduced) - obsolete  (cytosol)
   Genes: k141_22_231

10. Sodium transport out via ABC system, EC 3.6.3.15, 3.6.3.7
   ATP [cytosol] + H2O [cytosol] + Sodium [cytosol] → ADP [cytosol] + H+ [cytosol] + Sodium [extracellular space] + Phosphate [cytosol]
   Genes: k141_37_387

11. Oxaloacetate decarboxylase, EC 1.1.1.38, 1.1.1.40, 4.1.1.3
   H+ + Oxaloacetate → CO2 + Pyruvate  (cytosol)
   Genes: k141_37_44 or (k141_30_26 and k141_37_126)

12. Oxaloacetate decarboxylase sodium pump
   H+ [cytosol] + 2 Sodium [cytosol] + Oxaloacetate [cytosol] → CO2 [cytosol] + 2 Sodium [periplasm] + Pyruvate [cytosol]
   Genes: k141_30_26 and k141_37_126

13. Alcohol dehydrogenase  reverse rxn  acetaldehyde   ethanol, EC 1.1.1.1, 1.1.1.71
   Acetaldehyde + H+ + NADH ⇌ Ethanol + NAD+  (cytosol)
   Genes: k141_37_28

14. Alcohol dehydrogenase (ethanol), EC 1.1.1.1, 1.1.1.71
   Ethanol + NAD+ ⇌ Acetaldehyde + H+ + NADH  (cytosol)
   Genes: k141_37_239